Mergem of draft translated to metanetx (mergem v1.1.0) (natJimenez/eukaryo_methods): Transport (part 5 of 18)
Organism: an organism or community that the file does not name
2014 reactions and 409 genes.
The model file names no subsystems; reactions are grouped by the subsystem or pathway that their identifiers have in BiGG, VMH, KEGG or MetaCyc, so a group may be only a fragment of its pathway.

492. Y+LAT2 Utilized transport (MNXR105631)
   Sodium [extracellular] + L-Alanine [extracellular] + L-Tryptophan [cytosol] → L-Alanine [cytosol] + Sodium [cytosol] + L-Tryptophan [extracellular]
   Genes: gp___ONE____ZERO____ZERO____SEVEN____SIX____ZERO____FOUR____ZERO____THREE__

493. Y+LAT2 Utilized transport (MNXR105690)
   L-Alanine [cytosol] + Sodium [extracellular] + L-Phenylalanine [extracellular] → L-Alanine [extracellular] + Sodium [cytosol] + L-Phenylalanine [cytosol]
   Genes: gp___ONE____ZERO____ZERO____SEVEN____SIX____ZERO____FOUR____ZERO____THREE__

494. Y+LAT2 Utilized transport (MNXR105632)
   L-Alanine [extracellular] + Sodium [extracellular] + L-Phenylalanine [cytosol] → L-Alanine [cytosol] + Sodium [cytosol] + L-Phenylalanine [extracellular]
   Genes: gp___ONE____ZERO____ZERO____SEVEN____SIX____ZERO____FOUR____ZERO____THREE__

495. Y+LAT2 Utilized transport (MNXR105705)
   L-Tyrosine [extracellular] + L-Alanine [cytosol] + Sodium [extracellular] → L-Alanine [extracellular] + Sodium [cytosol] + L-Tyrosine [cytosol]
   Genes: gp___ONE____ZERO____ZERO____SEVEN____SIX____ZERO____FOUR____ZERO____THREE__

496. Y+LAT2 Utilized transport (MNXR105633)
   L-Alanine [extracellular] + Sodium [extracellular] + L-Tyrosine [cytosol] → L-Alanine [cytosol] + Sodium [cytosol] + L-Tyrosine [extracellular]
   Genes: gp___ONE____ZERO____ZERO____SEVEN____SIX____ZERO____FOUR____ZERO____THREE__

497. Y+LAT2 Utilized transport (MNXR105795)
   L-Alanine [cytosol] + L-Homoserine [extracellular] + Sodium [extracellular] → L-Alanine [extracellular] + L-Homoserine [cytosol] + Sodium [cytosol]
   Genes: gp___ONE____ZERO____ZERO____SEVEN____SIX____ZERO____FOUR____ZERO____THREE__

498. Y+LAT2 Utilized transport (MNXR105637)
   Sodium [extracellular] + L-Alanine [extracellular] + L-Homoserine [cytosol] → L-Alanine [cytosol] + L-Homoserine [extracellular] + Sodium [cytosol]
   Genes: gp___ONE____ZERO____ZERO____SEVEN____SIX____ZERO____FOUR____ZERO____THREE__

499. Amino Acid-Polyamine-Organocation (APC) TCDB:2.A.3.8.15 (MNXR105904)
   L-Alanine [cytosol] + L-Lysine [extracellular] → L-Alanine [extracellular] + L-Lysine [cytosol]
   Genes: gp___ONE____ZERO____ZERO____SEVEN____FIVE____NINE____SIX____ONE____TWO__

500. Y+LAT2 Utilized transport (MNXR105829)
   L-Alanine [extracellular] + L-Lysine [cytosol] + Sodium [extracellular] → L-Alanine [cytosol] + L-Lysine [extracellular] + Sodium [cytosol]
   Genes: gp___ONE____ZERO____ZERO____SEVEN____SIX____ZERO____FOUR____ZERO____THREE__

501. Amino Acid-Polyamine-Organocation (APC) TCDB:2.A.3.8.15 (MNXR105920)
   L-Alanine [cytosol] + L-Arginine [extracellular] → L-Alanine [extracellular] + L-Arginine [cytosol]
   Genes: gp___ONE____ZERO____ZERO____SEVEN____FIVE____NINE____SIX____ONE____TWO__

502. Y+LAT2 Utilized transport (MNXR105830)
   L-Alanine [extracellular] + L-Arginine [cytosol] + Sodium [extracellular] → L-Alanine [cytosol] + L-Arginine [extracellular] + Sodium [cytosol]
   Genes: gp___ONE____ZERO____ZERO____SEVEN____SIX____ZERO____FOUR____ZERO____THREE__

503. Transport of L-Arginine into the intestinal cells by ATB0 transporter (MNXR95939)
   L-Arginine [extracellular] + Chloride [extracellular] + 2 Sodium [extracellular] → L-Arginine [cytosol] + Chloride [cytosol] + 2 Sodium [cytosol]
   Genes: gp___ONE____ZERO____ZERO____SEVEN____FIVE____ONE____ONE____NINE____FOUR__

504. Transport of Methionine by y+LAT1 or y+LAT2 with co-transporter of h in small intestine and kidney (MNXR101494)
   L-Arginine [cytosol] + L-Methionine [extracellular] + H+ [extracellular] → L-Arginine [extracellular] + L-Methionine [cytosol] + H+ [cytosol]
   Genes: (gp___ONE____ZERO____ZERO____SEVEN____SIX____ZERO____FOUR____ZERO____THREE__ and gp___ONE____ZERO____ZERO____SIX____EIGHT____NINE____THREE____ONE____FIVE__) or (gp___ONE____ZERO____ZERO____SEVEN____SIX____EIGHT____TWO____FIVE____EIGHT__ and gp___ONE____ZERO____ZERO____SIX____EIGHT____NINE____THREE____ONE____FIVE__)

505. Arginine Transport by B0At3 (MNXR154716)
   Chloride [extracellular] + L-Arginine [extracellular] + Sodium [extracellular] → Chloride [cytosol] + L-Arginine [cytosol] + Sodium [cytosol]
   Genes: gp___ONE____ZERO____ZERO____SEVEN____SEVEN____TWO____TWO____FIVE____SEVEN__ or gp___ONE____ZERO____ZERO____SEVEN____SIX____TWO____EIGHT____SEVEN____ONE__

506. Transport of Phenylalanine by y+LAT1 or y+LAT2 with co-transporter of h in small intestine and kidney (MNXR102638)
   L-Arginine [cytosol] + L-Phenylalanine [extracellular] + H+ [extracellular] → L-Arginine [extracellular] + L-Phenylalanine [cytosol] + H+ [cytosol]
   Genes: (gp___ONE____ZERO____ZERO____SEVEN____SIX____ZERO____FOUR____ZERO____THREE__ and gp___ONE____ZERO____ZERO____SIX____EIGHT____NINE____THREE____ONE____FIVE__) or (gp___ONE____ZERO____ZERO____SEVEN____SIX____EIGHT____TWO____FIVE____EIGHT__ and gp___ONE____ZERO____ZERO____SIX____EIGHT____NINE____THREE____ONE____FIVE__)

507. Arginine/Lysine exchanger (Arg in) (MNXR95944)
   L-Arginine [extracellular] + L-Lysine [cytosol] → L-Arginine [cytosol] + L-Lysine [extracellular]
   Genes: gp___ONE____ZERO____ZERO____SEVEN____SIX____ZERO____FOUR____ZERO____THREE__ or gp___ONE____ZERO____ZERO____SIX____EIGHT____NINE____THREE____ONE____FIVE__

508. Y+LAT2 Utilized transport (MNXR105835)
   Sodium [extracellular] + L-Arginine [cytosol] + L-Glutamine [extracellular] → L-Arginine [extracellular] + L-Glutamine [cytosol] + Sodium [cytosol]
   Genes: gp___ONE____ZERO____ZERO____SEVEN____SIX____ZERO____FOUR____ZERO____THREE__

509. Amino Acid-Polyamine-Organocation (APC) TCDB:2.A.3.8.1 (MNXR105529)
   L-Glutamine [extracellular] + L-Methionine [cytosol] ⇌ L-Glutamine [cytosol] + L-Methionine [extracellular]
   Genes: gp___ONE____ZERO____ZERO____SEVEN____SIX____EIGHT____SIX____SIX____SEVEN__

510. Amino Acid-Polyamine-Organocation (APC) TCDB:2.A.3.8.1 (MNXR105530)
   L-Glutamine [extracellular] + L-Tryptophan [cytosol] ⇌ L-Glutamine [cytosol] + L-Tryptophan [extracellular]
   Genes: gp___ONE____ZERO____ZERO____SEVEN____SIX____EIGHT____SIX____SIX____SEVEN__

511. Amino Acid-Polyamine-Organocation (APC) TCDB:2.A.3.8.1 (MNXR105531)
   L-Glutamine [extracellular] + L-Phenylalanine [cytosol] ⇌ L-Glutamine [cytosol] + L-Phenylalanine [extracellular]
   Genes: gp___ONE____ZERO____ZERO____SEVEN____SIX____EIGHT____SIX____SIX____SEVEN__

512. Amino Acid-Polyamine-Organocation (APC) TCDB:2.A.3.8.1 (MNXR105532)
   L-Glutamine [extracellular] + L-Tyrosine [cytosol] ⇌ L-Glutamine [cytosol] + L-Tyrosine [extracellular]
   Genes: gp___ONE____ZERO____ZERO____SEVEN____SIX____EIGHT____SIX____SIX____SEVEN__

513. Amino Acid-Polyamine-Organocation (APC) TCDB:2.A.3.8.1 (MNXR105537)
   L-Glutamine [extracellular] + L-Homoserine [cytosol] ⇌ L-Glutamine [cytosol] + L-Homoserine [extracellular]
   Genes: gp___ONE____ZERO____ZERO____SEVEN____SIX____EIGHT____SIX____SIX____SEVEN__

514. L-homoserine via sodium symport (MNXR100677)
   L-Homoserine [extracellular] + Sodium [extracellular] → Sodium [cytosol] + L-Homoserine [cytosol]
   Genes: gp___ONE____ZERO____ZERO____SIX____EIGHT____NINE____ONE____SEVEN____SIX__ or gp___ONE____ZERO____ZERO____SEVEN____SEVEN____ONE____EIGHT____TWO____NINE__ or gp___ONE____ZERO____ZERO____SEVEN____SEVEN____TWO____SIX____ONE____SEVEN__

515. Amino Acid-Polyamine-Organocation (APC) TCDB:2.A.3.8.1 (MNXR105549)
   L-Homoserine [cytosol] + L-Serine [extracellular] ⇌ L-Homoserine [extracellular] + L-Serine [cytosol]
   Genes: gp___ONE____ZERO____ZERO____SEVEN____SIX____EIGHT____SIX____SIX____SEVEN__

516. Amino Acid-Polyamine-Organocation (APC) TCDB:2.A.3.8.1 (MNXR105559)
   L-Homoserine [cytosol] + L-Methionine [extracellular] ⇌ L-Homoserine [extracellular] + L-Methionine [cytosol]
   Genes: gp___ONE____ZERO____ZERO____SEVEN____SIX____EIGHT____SIX____SIX____SEVEN__

517. Amino Acid-Polyamine-Organocation (APC) TCDB:2.A.3.8.1 (MNXR105569)
   L-Homoserine [cytosol] + L-Tryptophan [extracellular] ⇌ L-Homoserine [extracellular] + L-Tryptophan [cytosol]
   Genes: gp___ONE____ZERO____ZERO____SEVEN____SIX____EIGHT____SIX____SIX____SEVEN__

518. Amino Acid-Polyamine-Organocation (APC) TCDB:2.A.3.8.1 (MNXR105572)
   L-Homoserine [cytosol] + L-Phenylalanine [extracellular] ⇌ L-Phenylalanine [cytosol] + L-Homoserine [extracellular]
   Genes: gp___ONE____ZERO____ZERO____SEVEN____SIX____EIGHT____SIX____SIX____SEVEN__

519. Amino Acid-Polyamine-Organocation (APC) TCDB:2.A.3.8.1 (MNXR105579)
   L-Homoserine [cytosol] + L-Tyrosine [extracellular] ⇌ L-Homoserine [extracellular] + L-Tyrosine [cytosol]
   Genes: gp___ONE____ZERO____ZERO____SEVEN____SIX____EIGHT____SIX____SIX____SEVEN__

520. Amino Acid-Polyamine-Organocation (APC) TCDB:2.A.3.8.1 (MNXR105586)
   L-Cysteine [extracellular] + L-Homoserine [cytosol] ⇌ L-Cysteine [cytosol] + L-Homoserine [extracellular]
   Genes: gp___ONE____ZERO____ZERO____SEVEN____SIX____EIGHT____SIX____SIX____SEVEN__

521. Y+LAT2 Utilized transport (MNXR105796)
   L-Glutamine [cytosol] + L-Homoserine [extracellular] + Sodium [extracellular] → L-Glutamine [extracellular] + L-Homoserine [cytosol] + Sodium [cytosol]
   Genes: gp___ONE____ZERO____ZERO____SEVEN____SIX____ZERO____FOUR____ZERO____THREE__

522. Y+LAT2 Utilized transport (MNXR105647)
   L-Glutamine [extracellular] + L-Homoserine [cytosol] + Sodium [extracellular] → L-Glutamine [cytosol] + L-Homoserine [extracellular] + Sodium [cytosol]
   Genes: gp___ONE____ZERO____ZERO____SEVEN____SIX____ZERO____FOUR____ZERO____THREE__

523. Y+LAT2 Utilized transport (MNXR105797)
   L-Homoserine [extracellular] + Sodium [extracellular] + L-Serine [cytosol] → L-Homoserine [cytosol] + Sodium [cytosol] + L-Serine [extracellular]
   Genes: gp___ONE____ZERO____ZERO____SEVEN____SIX____ZERO____FOUR____ZERO____THREE__

524. Y+LAT2 Utilized transport (MNXR105657)
   L-Homoserine [cytosol] + Sodium [extracellular] + L-Serine [extracellular] → L-Homoserine [extracellular] + Sodium [cytosol] + L-Serine [cytosol]
   Genes: gp___ONE____ZERO____ZERO____SEVEN____SIX____ZERO____FOUR____ZERO____THREE__

525. Y+LAT2 Utilized transport (MNXR105798)
   L-Homoserine [extracellular] + L-Methionine [cytosol] + Sodium [extracellular] → L-Homoserine [cytosol] + L-Methionine [extracellular] + Sodium [cytosol]
   Genes: gp___ONE____ZERO____ZERO____SEVEN____SIX____ZERO____FOUR____ZERO____THREE__

526. Y+LAT2 Utilized transport (MNXR105672)
   L-Homoserine [cytosol] + L-Methionine [extracellular] + Sodium [extracellular] → L-Homoserine [extracellular] + L-Methionine [cytosol] + Sodium [cytosol]
   Genes: gp___ONE____ZERO____ZERO____SEVEN____SIX____ZERO____FOUR____ZERO____THREE__

527. Y+LAT2 Utilized transport (MNXR105799)
   L-Homoserine [extracellular] + Sodium [extracellular] + L-Tryptophan [cytosol] → Sodium [cytosol] + L-Homoserine [cytosol] + L-Tryptophan [extracellular]
   Genes: gp___ONE____ZERO____ZERO____SEVEN____SIX____ZERO____FOUR____ZERO____THREE__

528. Y+LAT2 Utilized transport (MNXR105687)
   L-Homoserine [cytosol] + Sodium [extracellular] + L-Tryptophan [extracellular] → L-Homoserine [extracellular] + Sodium [cytosol] + L-Tryptophan [cytosol]
   Genes: gp___ONE____ZERO____ZERO____SEVEN____SIX____ZERO____FOUR____ZERO____THREE__

529. Y+LAT2 Utilized transport (MNXR105800)
   Sodium [extracellular] + L-Homoserine [extracellular] + L-Phenylalanine [cytosol] → L-Homoserine [cytosol] + Sodium [cytosol] + L-Phenylalanine [extracellular]
   Genes: gp___ONE____ZERO____ZERO____SEVEN____SIX____ZERO____FOUR____ZERO____THREE__

530. Y+LAT2 Utilized transport (MNXR105702)
   Sodium [extracellular] + L-Homoserine [cytosol] + L-Phenylalanine [extracellular] → Sodium [cytosol] + L-Homoserine [extracellular] + L-Phenylalanine [cytosol]
   Genes: gp___ONE____ZERO____ZERO____SEVEN____SIX____ZERO____FOUR____ZERO____THREE__

531. Y+LAT2 Utilized transport (MNXR105801)
   L-Homoserine [extracellular] + Sodium [extracellular] + L-Tyrosine [cytosol] → L-Homoserine [cytosol] + Sodium [cytosol] + L-Tyrosine [extracellular]
   Genes: gp___ONE____ZERO____ZERO____SEVEN____SIX____ZERO____FOUR____ZERO____THREE__

532. Y+LAT2 Utilized transport (MNXR105717)
   Sodium [extracellular] + L-Homoserine [cytosol] + L-Tyrosine [extracellular] → Sodium [cytosol] + L-Homoserine [extracellular] + L-Tyrosine [cytosol]
   Genes: gp___ONE____ZERO____ZERO____SEVEN____SIX____ZERO____FOUR____ZERO____THREE__

533. Y+LAT2 Utilized transport (MNXR105802)
   L-Cysteine [cytosol] + L-Homoserine [extracellular] + Sodium [extracellular] → L-Cysteine [extracellular] + L-Homoserine [cytosol] + Sodium [cytosol]
   Genes: gp___ONE____ZERO____ZERO____SEVEN____SIX____ZERO____FOUR____ZERO____THREE__

534. Y+LAT2 Utilized transport (MNXR105727)
   Sodium [extracellular] + L-Cysteine [extracellular] + L-Homoserine [cytosol] → L-Cysteine [cytosol] + L-Homoserine [extracellular] + Sodium [cytosol]
   Genes: gp___ONE____ZERO____ZERO____SEVEN____SIX____ZERO____FOUR____ZERO____THREE__

535. Y+LAT2 Utilized transport (MNXR105808)
   L-Homoserine [extracellular] + L-Isoleucine [cytosol] + Sodium [extracellular] → L-Homoserine [cytosol] + L-Isoleucine [extracellular] + Sodium [cytosol]
   Genes: gp___ONE____ZERO____ZERO____SEVEN____SIX____ZERO____FOUR____ZERO____THREE__

536. Y+LAT2 Utilized transport (MNXR105823)
   L-Homoserine [cytosol] + L-Isoleucine [extracellular] + Sodium [extracellular] → L-Homoserine [extracellular] + L-Isoleucine [cytosol] + Sodium [cytosol]
   Genes: gp___ONE____ZERO____ZERO____SEVEN____SIX____ZERO____FOUR____ZERO____THREE__

537. Amino Acid-Polyamine-Organocation (APC) TCDB:2.A.3.8.15 (MNXR105918)
   L-Isoleucine [cytosol] + L-Lysine [extracellular] → L-Isoleucine [extracellular] + L-Lysine [cytosol]
   Genes: gp___ONE____ZERO____ZERO____SEVEN____FIVE____NINE____SIX____ONE____TWO__

538. Y+LAT2 Utilized transport (MNXR105898)
   L-Isoleucine [extracellular] + L-Lysine [cytosol] + Sodium [extracellular] → L-Isoleucine [cytosol] + L-Lysine [extracellular] + Sodium [cytosol]
   Genes: gp___ONE____ZERO____ZERO____SEVEN____SIX____ZERO____FOUR____ZERO____THREE__

539. Amino Acid-Polyamine-Organocation (APC) TCDB:2.A.3.8.15 (MNXR105934)
   L-Arginine [extracellular] + L-Isoleucine [cytosol] → L-Arginine [cytosol] + L-Isoleucine [extracellular]
   Genes: gp___ONE____ZERO____ZERO____SEVEN____FIVE____NINE____SIX____ONE____TWO__

540. Y+LAT2 Utilized transport (MNXR105899)
   L-Arginine [cytosol] + L-Isoleucine [extracellular] + Sodium [extracellular] → L-Arginine [extracellular] + L-Isoleucine [cytosol] + Sodium [cytosol]
   Genes: gp___ONE____ZERO____ZERO____SEVEN____SIX____ZERO____FOUR____ZERO____THREE__

541. Amino Acid-Polyamine-Organocation (APC) TCDB:2.A.3.8.15 (MNXR105948)
   L-Isoleucine [cytosol] + Ornithine [extracellular] → L-Isoleucine [extracellular] + Ornithine [cytosol]
   Genes: gp___ONE____ZERO____ZERO____SEVEN____FIVE____NINE____SIX____ONE____TWO__

542. Y+LAT2 Utilized transport (MNXR105900)
   Sodium [extracellular] + L-Isoleucine [extracellular] + Ornithine [cytosol] → Sodium [cytosol] + L-Isoleucine [cytosol] + Ornithine [extracellular]
   Genes: gp___ONE____ZERO____ZERO____SEVEN____SIX____ZERO____FOUR____ZERO____THREE__

543. Amino Acid-Polyamine-Organocation (APC) TCDB:2.A.3.8.15 (MNXR105964)
   L-Histidine [extracellular] + L-Isoleucine [cytosol] → L-Histidine [cytosol] + L-Isoleucine [extracellular]
   Genes: gp___ONE____ZERO____ZERO____SEVEN____FIVE____NINE____SIX____ONE____TWO__

544. Y+LAT2 Utilized transport (MNXR105902)
   L-Citrulline [cytosol] + L-Isoleucine [extracellular] + Sodium [extracellular] → L-Citrulline [extracellular] + L-Isoleucine [cytosol] + Sodium [cytosol]
   Genes: gp___ONE____ZERO____ZERO____SEVEN____SIX____ZERO____FOUR____ZERO____THREE__

545. Amino Acid-Polyamine-Organocation (APC) TCDB:2.A.3.8.15 (MNXR105980)
   L-Citrulline [extracellular] + L-Isoleucine [cytosol] → L-Citrulline [cytosol] + L-Isoleucine [extracellular]
   Genes: gp___ONE____ZERO____ZERO____SEVEN____FIVE____NINE____SIX____ONE____TWO__

546. Y+LAT2 Utilized transport (MNXR105833)
   L-Alanine [extracellular] + L-Citrulline [cytosol] + Sodium [extracellular] → L-Alanine [cytosol] + L-Citrulline [extracellular] + Sodium [cytosol]
   Genes: gp___ONE____ZERO____ZERO____SEVEN____SIX____ZERO____FOUR____ZERO____THREE__

547. Amino Acid-Polyamine-Organocation (APC) TCDB:2.A.3.8.15 (MNXR105967)
   L-Citrulline [extracellular] + L-Glutamine [cytosol] → L-Citrulline [cytosol] + L-Glutamine [extracellular]
   Genes: gp___ONE____ZERO____ZERO____SEVEN____FIVE____NINE____SIX____ONE____TWO__

548. L-glutamine reversible transport via sodium symport (MNXR100261)
   Sodium [extracellular] + L-Glutamine [extracellular] → Sodium [cytosol] + L-Glutamine [cytosol]
   Genes: gp___ONE____ZERO____ZERO____SEVEN____SIX____NINE____FIVE____ONE____ONE__ or gp___ONE____ZERO____ZERO____SEVEN____FIVE____ONE____ONE____NINE____FOUR__ or gp___ONE____ZERO____ZERO____SIX____EIGHT____NINE____ONE____EIGHT____EIGHT__ or gp___ONE____ZERO____ZERO____SEVEN____SIX____NINE____SEVEN____NINE____FIVE__ or (gp___ONE____ZERO____ZERO____SEVEN____SEVEN____TWO____TWO____FIVE____SEVEN__ and gp___ONE____ZERO____ZERO____SEVEN____SIX____TWO____TWO____EIGHT____EIGHT__) or (gp___ONE____ZERO____ZERO____SEVEN____SEVEN____TWO____FIVE____FIVE____TWO__ and gp___ONE____ZERO____ZERO____SEVEN____SIX____TWO____TWO____EIGHT____EIGHT__)

549. Y+LAT2 Utilized transport (MNXR105661)
   L-Glutamine [cytosol] + L-Methionine [extracellular] + Sodium [extracellular] → L-Glutamine [extracellular] + L-Methionine [cytosol] + Sodium [cytosol]
   Genes: gp___ONE____ZERO____ZERO____SEVEN____SIX____ZERO____FOUR____ZERO____THREE__

550. Y+LAT2 Utilized transport (MNXR105640)
   L-Glutamine [extracellular] + L-Methionine [cytosol] + Sodium [extracellular] → L-Glutamine [cytosol] + L-Methionine [extracellular] + Sodium [cytosol]
   Genes: gp___ONE____ZERO____ZERO____SEVEN____SIX____ZERO____FOUR____ZERO____THREE__

551. Y+LAT2 Utilized transport (MNXR105676)
   L-Glutamine [cytosol] + Sodium [extracellular] + L-Tryptophan [extracellular] → L-Glutamine [extracellular] + Sodium [cytosol] + L-Tryptophan [cytosol]
   Genes: gp___ONE____ZERO____ZERO____SEVEN____SIX____ZERO____FOUR____ZERO____THREE__

552. Y+LAT2 Utilized transport (MNXR105641)
   L-Glutamine [extracellular] + L-Tryptophan [cytosol] + Sodium [extracellular] → L-Glutamine [cytosol] + L-Tryptophan [extracellular] + Sodium [cytosol]
   Genes: gp___ONE____ZERO____ZERO____SEVEN____SIX____ZERO____FOUR____ZERO____THREE__

553. Y+LAT2 Utilized transport (MNXR105691)
   L-Glutamine [cytosol] + Sodium [extracellular] + L-Phenylalanine [extracellular] → Sodium [cytosol] + L-Glutamine [extracellular] + L-Phenylalanine [cytosol]
   Genes: gp___ONE____ZERO____ZERO____SEVEN____SIX____ZERO____FOUR____ZERO____THREE__

554. Y+LAT2 Utilized transport (MNXR105642)
   L-Glutamine [extracellular] + Sodium [extracellular] + L-Phenylalanine [cytosol] → Sodium [cytosol] + L-Phenylalanine [extracellular] + L-Glutamine [cytosol]
   Genes: gp___ONE____ZERO____ZERO____SEVEN____SIX____ZERO____FOUR____ZERO____THREE__

555. Y+LAT2 Utilized transport (MNXR105706)
   L-Glutamine [cytosol] + L-Tyrosine [extracellular] + Sodium [extracellular] → L-Glutamine [extracellular] + L-Tyrosine [cytosol] + Sodium [cytosol]
   Genes: gp___ONE____ZERO____ZERO____SEVEN____SIX____ZERO____FOUR____ZERO____THREE__

556. Y+LAT2 Utilized transport (MNXR105643)
   L-Glutamine [extracellular] + Sodium [extracellular] + L-Tyrosine [cytosol] → Sodium [cytosol] + L-Tyrosine [extracellular] + L-Glutamine [cytosol]
   Genes: gp___ONE____ZERO____ZERO____SEVEN____SIX____ZERO____FOUR____ZERO____THREE__

557. Amino Acid-Polyamine-Organocation (APC) TCDB:2.A.3.8.15 (MNXR105905)
   L-Glutamine [cytosol] + L-Lysine [extracellular] → L-Glutamine [extracellular] + L-Lysine [cytosol]
   Genes: gp___ONE____ZERO____ZERO____SEVEN____FIVE____NINE____SIX____ONE____TWO__

558. Y+LAT2 Utilized transport (MNXR105834)
   L-Glutamine [extracellular] + L-Lysine [cytosol] + Sodium [extracellular] → L-Glutamine [cytosol] + L-Lysine [extracellular] + Sodium [cytosol]
   Genes: gp___ONE____ZERO____ZERO____SEVEN____SIX____ZERO____FOUR____ZERO____THREE__

559. Amino Acid-Polyamine-Organocation (APC) TCDB:2.A.3.8.15 (MNXR105921)
   L-Arginine [extracellular] + L-Glutamine [cytosol] → L-Arginine [cytosol] + L-Glutamine [extracellular]
   Genes: gp___ONE____ZERO____ZERO____SEVEN____FIVE____NINE____SIX____ONE____TWO__

560. Y+LAT2 Utilized transport (MNXR105836)
   Sodium [extracellular] + L-Glutamine [extracellular] + Ornithine [cytosol] → L-Glutamine [cytosol] + Sodium [cytosol] + Ornithine [extracellular]
   Genes: gp___ONE____ZERO____ZERO____SEVEN____SIX____ZERO____FOUR____ZERO____THREE__

561. Amino Acid-Polyamine-Organocation (APC) TCDB:2.A.3.8.15 (MNXR105936)
   Ornithine [extracellular] + L-Glutamine [cytosol] → Ornithine [cytosol] + L-Glutamine [extracellular]
   Genes: gp___ONE____ZERO____ZERO____SEVEN____FIVE____NINE____SIX____ONE____TWO__

562. Y+LAT2 Utilized transport (MNXR105838)
   L-Citrulline [cytosol] + L-Glutamine [extracellular] + Sodium [extracellular] → L-Citrulline [extracellular] + L-Glutamine [cytosol] + Sodium [cytosol]
   Genes: gp___ONE____ZERO____ZERO____SEVEN____SIX____ZERO____FOUR____ZERO____THREE__

563. Amino Acid-Polyamine-Organocation (APC) TCDB:2.A.3.8.15 (MNXR105968)
   L-Citrulline [extracellular] + L-Serine [cytosol] → L-Citrulline [cytosol] + L-Serine [extracellular]
   Genes: gp___ONE____ZERO____ZERO____SEVEN____FIVE____NINE____SIX____ONE____TWO__

564. Y+LAT2 Utilized transport (MNXR105842)
   L-Citrulline [cytosol] + Sodium [extracellular] + L-Serine [extracellular] → Sodium [cytosol] + L-Citrulline [extracellular] + L-Serine [cytosol]
   Genes: gp___ONE____ZERO____ZERO____SEVEN____SIX____ZERO____FOUR____ZERO____THREE__

565. Amino Acid-Polyamine-Organocation (APC) TCDB:2.A.3.8.15 (MNXR105969)
   L-Citrulline [extracellular] + L-Methionine [cytosol] → L-Citrulline [cytosol] + L-Methionine [extracellular]
   Genes: gp___ONE____ZERO____ZERO____SEVEN____FIVE____NINE____SIX____ONE____TWO__

566. Y+LAT2 Utilized transport (MNXR105847)
   L-Citrulline [cytosol] + L-Methionine [extracellular] + Sodium [extracellular] → L-Citrulline [extracellular] + L-Methionine [cytosol] + Sodium [cytosol]
   Genes: gp___ONE____ZERO____ZERO____SEVEN____SIX____ZERO____FOUR____ZERO____THREE__

567. Amino Acid-Polyamine-Organocation (APC) TCDB:2.A.3.8.15 (MNXR105970)
   L-Citrulline [extracellular] + L-Tryptophan [cytosol] → L-Citrulline [cytosol] + L-Tryptophan [extracellular]
   Genes: gp___ONE____ZERO____ZERO____SEVEN____FIVE____NINE____SIX____ONE____TWO__

568. Y+LAT2 Utilized transport (MNXR105852)
   L-Citrulline [cytosol] + Sodium [extracellular] + L-Tryptophan [extracellular] → L-Citrulline [extracellular] + Sodium [cytosol] + L-Tryptophan [cytosol]
   Genes: gp___ONE____ZERO____ZERO____SEVEN____SIX____ZERO____FOUR____ZERO____THREE__

569. Amino Acid-Polyamine-Organocation (APC) TCDB:2.A.3.8.15 (MNXR105971)
   L-Citrulline [extracellular] + L-Phenylalanine [cytosol] → L-Citrulline [cytosol] + L-Phenylalanine [extracellular]
   Genes: gp___ONE____ZERO____ZERO____SEVEN____FIVE____NINE____SIX____ONE____TWO__

570. Y+LAT2 Utilized transport (MNXR105857)
   Sodium [extracellular] + L-Citrulline [cytosol] + L-Phenylalanine [extracellular] → Sodium [cytosol] + L-Citrulline [extracellular] + L-Phenylalanine [cytosol]
   Genes: gp___ONE____ZERO____ZERO____SEVEN____SIX____ZERO____FOUR____ZERO____THREE__

571. Amino Acid-Polyamine-Organocation (APC) TCDB:2.A.3.8.15 (MNXR105972)
   L-Citrulline [extracellular] + L-Tyrosine [cytosol] → L-Citrulline [cytosol] + L-Tyrosine [extracellular]
   Genes: gp___ONE____ZERO____ZERO____SEVEN____FIVE____NINE____SIX____ONE____TWO__

572. Y+LAT2 Utilized transport (MNXR105862)
   L-Citrulline [cytosol] + Sodium [extracellular] + L-Tyrosine [extracellular] → L-Citrulline [extracellular] + Sodium [cytosol] + L-Tyrosine [cytosol]
   Genes: gp___ONE____ZERO____ZERO____SEVEN____SIX____ZERO____FOUR____ZERO____THREE__

573. Amino Acid-Polyamine-Organocation (APC) TCDB:2.A.3.8.15 (MNXR105973)
   L-Citrulline [extracellular] + L-Cysteine [cytosol] → L-Citrulline [cytosol] + L-Cysteine [extracellular]
   Genes: gp___ONE____ZERO____ZERO____SEVEN____FIVE____NINE____SIX____ONE____TWO__

574. Y+LAT2 Utilized transport (MNXR105867)
   L-Citrulline [cytosol] + L-Cysteine [extracellular] + Sodium [extracellular] → L-Citrulline [extracellular] + L-Cysteine [cytosol] + Sodium [cytosol]
   Genes: gp___ONE____ZERO____ZERO____SEVEN____SIX____ZERO____FOUR____ZERO____THREE__

575. Amino Acid-Polyamine-Organocation (APC) TCDB:2.A.3.8.15 (MNXR105979)
   L-Citrulline [extracellular] + L-Homoserine [cytosol] → L-Citrulline [cytosol] + L-Homoserine [extracellular]
   Genes: gp___ONE____ZERO____ZERO____SEVEN____FIVE____NINE____SIX____ONE____TWO__

576. Y+LAT2 Utilized transport (MNXR105893)
   L-Homoserine [extracellular] + L-Lysine [cytosol] + Sodium [extracellular] → L-Homoserine [cytosol] + L-Lysine [extracellular] + Sodium [cytosol]
   Genes: gp___ONE____ZERO____ZERO____SEVEN____SIX____ZERO____FOUR____ZERO____THREE__

577. Amino Acid-Polyamine-Organocation (APC) TCDB:2.A.3.8.15 (MNXR105917)
   L-Homoserine [cytosol] + L-Lysine [extracellular] → L-Homoserine [extracellular] + L-Lysine [cytosol]
   Genes: gp___ONE____ZERO____ZERO____SEVEN____FIVE____NINE____SIX____ONE____TWO__

578. Y+LAT2 Utilized transport (MNXR105894)
   L-Arginine [cytosol] + L-Homoserine [extracellular] + Sodium [extracellular] → L-Arginine [extracellular] + L-Homoserine [cytosol] + Sodium [cytosol]
   Genes: gp___ONE____ZERO____ZERO____SEVEN____SIX____ZERO____FOUR____ZERO____THREE__

579. Amino Acid-Polyamine-Organocation (APC) TCDB:2.A.3.8.15 (MNXR105933)
   L-Arginine [extracellular] + L-Homoserine [cytosol] → L-Arginine [cytosol] + L-Homoserine [extracellular]
   Genes: gp___ONE____ZERO____ZERO____SEVEN____FIVE____NINE____SIX____ONE____TWO__

580. Y+LAT2 Utilized transport (MNXR105895)
   L-Homoserine [extracellular] + Sodium [extracellular] + Ornithine [cytosol] → L-Homoserine [cytosol] + Sodium [cytosol] + Ornithine [extracellular]
   Genes: gp___ONE____ZERO____ZERO____SEVEN____SIX____ZERO____FOUR____ZERO____THREE__

581. Amino Acid-Polyamine-Organocation (APC) TCDB:2.A.3.8.15 (MNXR105947)
   L-Homoserine [cytosol] + Ornithine [extracellular] → L-Homoserine [extracellular] + Ornithine [cytosol]
   Genes: gp___ONE____ZERO____ZERO____SEVEN____FIVE____NINE____SIX____ONE____TWO__

582. Y+LAT2 Utilized transport (MNXR105897)
   L-Citrulline [cytosol] + L-Homoserine [extracellular] + Sodium [extracellular] → L-Citrulline [extracellular] + L-Homoserine [cytosol] + Sodium [cytosol]
   Genes: gp___ONE____ZERO____ZERO____SEVEN____SIX____ZERO____FOUR____ZERO____THREE__

583. Major Facilitator(MFS) TCDB:2.A.1.44.1 (MNXR100678)
   L-Homoserine [extracellular] ⇌ L-Homoserine [cytosol]
   Genes: gp___ONE____ZERO____ZERO____SEVEN____FIVE____SEVEN____SIX____ONE____SEVEN__

584. Y+LAT2 Utilized transport (MNXR105840)
   Sodium [extracellular] + Ornithine [cytosol] + L-Serine [extracellular] → Sodium [cytosol] + Ornithine [extracellular] + L-Serine [cytosol]
   Genes: gp___ONE____ZERO____ZERO____SEVEN____SIX____ZERO____FOUR____ZERO____THREE__

585. L-serine/L-cysteine Na-dependent exchange (Cys-L in) (MNXR97009)
   L-Cysteine [extracellular] + Sodium [extracellular] + L-Serine [cytosol] → L-Cysteine [cytosol] + Sodium [cytosol] + L-Serine [extracellular]
   Genes: gp___ONE____ZERO____ZERO____SIX____EIGHT____NINE____THREE____FIVE____ONE__ or gp___ONE____ZERO____ZERO____SEVEN____SIX____THREE____NINE____ZERO____TWO__

586. Transport of L-Serine into the intestinal cells by ATB0 transporter (MNXR104333)
   Chloride [extracellular] + 2 Sodium [extracellular] + L-Serine [extracellular] → Chloride [cytosol] + 2 Sodium [cytosol] + L-Serine [cytosol]
   Genes: gp___ONE____ZERO____ZERO____SEVEN____FIVE____ONE____ONE____NINE____FOUR__

587. L-cystine/glycine exchanger (cystine in) (MNXR97020)
   L-Cystine [extracellular] + L-Serine [cytosol] → L-Cystine [cytosol] + L-Serine [extracellular]
   Genes: gp___ONE____ZERO____ZERO____SEVEN____FIVE____NINE____SIX____ONE____TWO__ or gp___ONE____ZERO____ZERO____SEVEN____SIX____FIVE____EIGHT____EIGHT____SEVEN__

588. Serine Transport by B0At3 (MNXR162649)
   Sodium [extracellular] + Chloride [extracellular] + L-Serine [extracellular] → Sodium [cytosol] + Chloride [cytosol] + L-Serine [cytosol]
   Genes: gp___ONE____ZERO____ZERO____SEVEN____SEVEN____TWO____TWO____FIVE____SEVEN__ or gp___ONE____ZERO____ZERO____SEVEN____SIX____TWO____EIGHT____SEVEN____ONE__

589. Serine transport (Na, H coupled) (MNXR104353)
   H+ [cytosol] + 2 Sodium [extracellular] + L-Serine [extracellular] ⇌ H+ [extracellular] + 2 Sodium [cytosol] + L-Serine [cytosol]
   Genes: gp___ONE____ZERO____ZERO____SEVEN____SIX____SEVEN____ZERO____NINE____EIGHT__

590. Amino Acid-Polyamine-Organocation (APC) TCDB:2.A.3.8.1 (MNXR105539)
   L-Methionine [cytosol] + L-Serine [extracellular] ⇌ L-Methionine [extracellular] + L-Serine [cytosol]
   Genes: gp___ONE____ZERO____ZERO____SEVEN____SIX____EIGHT____SIX____SIX____SEVEN__

591. Amino Acid-Polyamine-Organocation (APC) TCDB:2.A.3.8.1 (MNXR105540)
   L-Serine [extracellular] + L-Tryptophan [cytosol] ⇌ L-Serine [cytosol] + L-Tryptophan [extracellular]
   Genes: gp___ONE____ZERO____ZERO____SEVEN____SIX____EIGHT____SIX____SIX____SEVEN__

592. Amino Acid-Polyamine-Organocation (APC) TCDB:2.A.3.8.1 (MNXR105541)
   L-Phenylalanine [cytosol] + L-Serine [extracellular] ⇌ L-Phenylalanine [extracellular] + L-Serine [cytosol]
   Genes: gp___ONE____ZERO____ZERO____SEVEN____SIX____EIGHT____SIX____SIX____SEVEN__

593. Amino Acid-Polyamine-Organocation (APC) TCDB:2.A.3.8.1 (MNXR105542)
   L-Serine [extracellular] + L-Tyrosine [cytosol] ⇌ L-Serine [cytosol] + L-Tyrosine [extracellular]
   Genes: gp___ONE____ZERO____ZERO____SEVEN____SIX____EIGHT____SIX____SIX____SEVEN__

594. Amino Acid-Polyamine-Organocation (APC) TCDB:2.A.3.8.1 (MNXR105543)
   L-Cysteine [cytosol] + L-Serine [extracellular] ⇌ L-Cysteine [extracellular] + L-Serine [cytosol]
   Genes: gp___ONE____ZERO____ZERO____SEVEN____SIX____EIGHT____SIX____SIX____SEVEN__

595. Y+LAT2 Utilized transport (MNXR105662)
   L-Methionine [extracellular] + Sodium [extracellular] + L-Serine [cytosol] → Sodium [cytosol] + L-Methionine [cytosol] + L-Serine [extracellular]
   Genes: gp___ONE____ZERO____ZERO____SEVEN____SIX____ZERO____FOUR____ZERO____THREE__

596. L-serine/L-cysteine Na-dependent exchange (Ser-L in) (MNXR104334)
   L-Cysteine [cytosol] + Sodium [extracellular] + L-Serine [extracellular] → Sodium [cytosol] + L-Cysteine [extracellular] + L-Serine [cytosol]
   Genes: gp___ONE____ZERO____ZERO____SIX____EIGHT____NINE____THREE____FIVE____ONE__ or gp___ONE____ZERO____ZERO____SEVEN____SIX____THREE____NINE____ZERO____TWO__

597. Y+LAT2 Utilized transport (MNXR105677)
   Sodium [extracellular] + L-Serine [cytosol] + L-Tryptophan [extracellular] → Sodium [cytosol] + L-Serine [extracellular] + L-Tryptophan [cytosol]
   Genes: gp___ONE____ZERO____ZERO____SEVEN____SIX____ZERO____FOUR____ZERO____THREE__

598. Serine/Lysine Na-dependent exchange (Ser in) (MNXR104345)
   L-Lysine [cytosol] + Sodium [extracellular] + L-Serine [extracellular] → L-Lysine [extracellular] + Sodium [cytosol] + L-Serine [cytosol]
   Genes: gp___ONE____ZERO____ZERO____SEVEN____SIX____EIGHT____TWO____FIVE____EIGHT__ or gp___ONE____ZERO____ZERO____SEVEN____SIX____FIVE____EIGHT____EIGHT____SEVEN__

599. Y+LAT2 Utilized transport (MNXR105692)
   Sodium [extracellular] + L-Phenylalanine [extracellular] + L-Serine [cytosol] → Sodium [cytosol] + L-Phenylalanine [cytosol] + L-Serine [extracellular]
   Genes: gp___ONE____ZERO____ZERO____SEVEN____SIX____ZERO____FOUR____ZERO____THREE__

600. L serine reversible transport via proton symport (MNXR104352)
   H+ [extracellular] + L-Serine [extracellular] → H+ [cytosol] + L-Serine [cytosol]
   Genes: gp___ONE____ZERO____ZERO____SEVEN____SIX____SIX____ZERO____NINE____THREE__

601. Y+LAT2 Utilized transport (MNXR105707)
   Sodium [extracellular] + L-Serine [cytosol] + L-Tyrosine [extracellular] → Sodium [cytosol] + L-Serine [extracellular] + L-Tyrosine [cytosol]
   Genes: gp___ONE____ZERO____ZERO____SEVEN____SIX____ZERO____FOUR____ZERO____THREE__

602. L-serine via sodium symport (MNXR104346)
   Sodium [extracellular] + L-Serine [extracellular] → Sodium [cytosol] + L-Serine [cytosol]
   Genes: gp___ONE____ZERO____ZERO____SEVEN____SIX____NINE____FIVE____ONE____ONE__ or gp___ONE____ZERO____ZERO____SEVEN____FIVE____ONE____ONE____NINE____FOUR__ or gp___ONE____ZERO____ZERO____SIX____EIGHT____NINE____ONE____EIGHT____EIGHT__ or gp___ONE____ZERO____ZERO____SEVEN____SIX____NINE____SEVEN____NINE____FIVE__ or (gp___ONE____ZERO____ZERO____SEVEN____SEVEN____TWO____TWO____FIVE____SEVEN__ and gp___ONE____ZERO____ZERO____SEVEN____SIX____TWO____TWO____EIGHT____EIGHT__) or (gp___ONE____ZERO____ZERO____SEVEN____SEVEN____TWO____FIVE____FIVE____TWO__ and gp___ONE____ZERO____ZERO____SEVEN____SIX____TWO____TWO____EIGHT____EIGHT__)

603. Amino Acid-Polyamine-Organocation (APC) TCDB:2.A.3.8.15 (MNXR105906)
   L-Lysine [extracellular] + L-Serine [cytosol] → L-Lysine [cytosol] + L-Serine [extracellular]
   Genes: gp___ONE____ZERO____ZERO____SEVEN____FIVE____NINE____SIX____ONE____TWO__

604. Y+LAT2 Utilized transport (MNXR105650)
   L-Methionine [cytosol] + Sodium [extracellular] + L-Serine [extracellular] → L-Methionine [extracellular] + Sodium [cytosol] + L-Serine [cytosol]
   Genes: gp___ONE____ZERO____ZERO____SEVEN____SIX____ZERO____FOUR____ZERO____THREE__

605. Amino Acid-Polyamine-Organocation (APC) TCDB:2.A.3.8.15 (MNXR105922)
   L-Arginine [extracellular] + L-Serine [cytosol] → L-Arginine [cytosol] + L-Serine [extracellular]
   Genes: gp___ONE____ZERO____ZERO____SEVEN____FIVE____NINE____SIX____ONE____TWO__

606. Y+LAT2 Utilized transport (MNXR105839)
   Sodium [extracellular] + L-Arginine [cytosol] + L-Serine [extracellular] → Sodium [cytosol] + L-Arginine [extracellular] + L-Serine [cytosol]
   Genes: gp___ONE____ZERO____ZERO____SEVEN____SIX____ZERO____FOUR____ZERO____THREE__

607. Transport by Y+Lat-2 into Extracellular Space (MNXR154734)
   N(1)-Acetylspermidine [cytosol] + L-Arginine [extracellular] → N(1)-Acetylspermidine [extracellular] + L-Arginine [cytosol]
   Genes: gp___ONE____ZERO____ZERO____SEVEN____SIX____ZERO____FOUR____ZERO____THREE__ or gp___ONE____ZERO____ZERO____SIX____EIGHT____NINE____THREE____ONE____FIVE__

608. Y+LAT2 Utilized transport (MNXR105844)
   L-Arginine [cytosol] + L-Methionine [extracellular] + Sodium [extracellular] → L-Arginine [extracellular] + L-Methionine [cytosol] + Sodium [cytosol]
   Genes: gp___ONE____ZERO____ZERO____SEVEN____SIX____ZERO____FOUR____ZERO____THREE__

609. L-arginine transport in via sodium symport (MNXR95955)
   L-Arginine [extracellular] + Sodium [extracellular] → Sodium [cytosol] + L-Arginine [cytosol]
   Genes: gp___ONE____ZERO____ZERO____SEVEN____FIVE____ONE____ONE____NINE____FOUR__

610. Y+LAT2 Utilized transport (MNXR105849)
   L-Arginine [cytosol] + Sodium [extracellular] + L-Tryptophan [extracellular] → L-Arginine [extracellular] + Sodium [cytosol] + L-Tryptophan [cytosol]
   Genes: gp___ONE____ZERO____ZERO____SEVEN____SIX____ZERO____FOUR____ZERO____THREE__

611. Putrescine Export via Putrescine/Arginine Exchanger (MNXR162405)
   L-Arginine [extracellular] + Putrescine [cytosol] → L-Arginine [cytosol] + Putrescine [extracellular]
   Genes: gp___ONE____ZERO____ZERO____SEVEN____SIX____EIGHT____TWO____FIVE____EIGHT__ or gp___ONE____ZERO____ZERO____SIX____EIGHT____NINE____THREE____ONE____FIVE__

612. Y+LAT2 Utilized transport (MNXR105854)
   Sodium [extracellular] + L-Arginine [cytosol] + L-Phenylalanine [extracellular] → L-Arginine [extracellular] + Sodium [cytosol] + L-Phenylalanine [cytosol]
   Genes: gp___ONE____ZERO____ZERO____SEVEN____SIX____ZERO____FOUR____ZERO____THREE__

613. Amino Acid-Polyamine-Organocation (APC) TCDB:2.A.3.8.15 (MNXR105923)
   L-Arginine [extracellular] + L-Methionine [cytosol] → L-Arginine [cytosol] + L-Methionine [extracellular]
   Genes: gp___ONE____ZERO____ZERO____SEVEN____FIVE____NINE____SIX____ONE____TWO__

614. Y+LAT2 Utilized transport (MNXR105859)
   L-Arginine [cytosol] + Sodium [extracellular] + L-Tyrosine [extracellular] → L-Arginine [extracellular] + Sodium [cytosol] + L-Tyrosine [cytosol]
   Genes: gp___ONE____ZERO____ZERO____SEVEN____SIX____ZERO____FOUR____ZERO____THREE__

615. Amino Acid-Polyamine-Organocation (APC) TCDB:2.A.3.8.15 (MNXR105924)
   L-Arginine [extracellular] + L-Tryptophan [cytosol] → L-Arginine [cytosol] + L-Tryptophan [extracellular]
   Genes: gp___ONE____ZERO____ZERO____SEVEN____FIVE____NINE____SIX____ONE____TWO__

616. Y+LAT2 Utilized transport (MNXR105864)
   L-Arginine [cytosol] + L-Cysteine [extracellular] + Sodium [extracellular] → L-Arginine [extracellular] + L-Cysteine [cytosol] + Sodium [cytosol]
   Genes: gp___ONE____ZERO____ZERO____SEVEN____SIX____ZERO____FOUR____ZERO____THREE__

617. Amino Acid-Polyamine-Organocation (APC) TCDB:2.A.3.8.15 (MNXR105925)
   L-Arginine [extracellular] + L-Phenylalanine [cytosol] → L-Arginine [cytosol] + L-Phenylalanine [extracellular]
   Genes: gp___ONE____ZERO____ZERO____SEVEN____FIVE____NINE____SIX____ONE____TWO__